# Cardiolipin Biosynthesis CL(17:0cycw7/16:1(9Z)/14:0/16:1(9Z)) (SMP0672326)

Organism: Escherichia coli O6:H1 (strain CFT073 / ATCC 700928 / UPEC)
Category: Metabolite Pathway / Metabolic
Propagated by homology from SMP0641517

## Description
Phospholipids are membrane components in E. coli. The major phospholipids of E. coli are phosphatidylethanolamine, phosphatidylglycerol, and cardiolipin. All phospholipids contain sn-glycerol-3-phosphate esterified with fatty acids at the sn-1 and sn-2 positions. The reaction starts from a glycerone phosphate (dihydroxyacetone phosphate) produced in glycolysis. The glycerone phosphate is transformed into an sn-glycerol 3-phosphate (glycerol 3 phosphate) by NADPH-driven glycerol-3-phosphate dehydrogenase. sn-Glycerol 3-phosphate is transformed to a 1-acyl-sn-glycerol 3-phosphate (lysophosphatidic acid). This can be achieved by an sn-glycerol-3-phosphate acyltransferase that interacts either with a long-chain acyl-CoA or with an acyl-[acp]. The 1-acyl-sn-glycerol 3-phosphate is transformed into a 1,2-diacyl-sn-glycerol 3-phosphate (phosphatidic acid) through a 1-acylglycerol-3-phosphate O-acyltransferase. This compound is then converted into a CPD-diacylglycerol through a CTP phosphatidate cytididyltransferase. CPD-diacylglycerol can be transformed either into an L-1-phosphatidylserine or an L-1-phosphatidylglycerol-phosphate through a phosphatidylserine synthase or a phosphatidylglycerophosphate synthase, respectively. The L-1-phosphatidylserine transforms into L-1-phosphatidylethanolamine through a phosphatidylserine decarboxylase. On the other hand, L-1-phosphatidylglycerol-phosphate gets transformed into an L-1-phosphatidyl-glycerol through a phosphatidylglycerophosphatase. These 2 products combine to produce a cardiolipin and an ethanolamine. The L-1 phosphatidyl-glycerol can also interact with cardiolipin synthase resulting in a glycerol and a cardiolipin.

## References
PMID 8041620, PMID 9278503, PMID 16738553, PMID 10074094, PMID 6251087, PMID 6997313, PMID 1557036, PMID 2995358